# Cardiolipin Biosynthesis CL(i-12:0/i-12:0/16:0/i-19:0) (SMP0431055)

Organism: Mus musculus
Category: Metabolite Pathway / Metabolic

## Summary
Cardiolipin (CL) is an important component of the inner mitochondrial membrane where it constitutes about 20% of the total lipid composition. It is essential for the optimal function of numerous enzymes that are involved in mitochondrial energy metabolism (Wikipedia). Cardiolipin biosynthesis occurs mainly in the mitochondria, but there also exists an alternative synthesis route for CDP-diacylglycerol that takes place in the endoplasmic reticulum. This second route may supplement this pathway. All membrane-localized enzymes are coloured dark green in the image. First, dihydroxyacetone phosphate (or glycerone phosphate) from glycolysis is used by the cytosolic enzyme glycerol-3-phosphate dehydrogenase [NAD(+)] to synthesize sn-glycerol 3-phosphate. Second, the mitochondrial outer membrane enzyme glycerol-3-phosphate acyltransferase esterifies an acyl-group to the sn-1 position of sn-glycerol 3-phosphate to form 1-acyl-sn-glycerol 3-phosphate (lysophosphatidic acid or LPA). Third, the enzyme 1-acyl-sn-glycerol-3-phosphate acyltransferase converts LPA into phosphatidic acid (PA or 1,2-diacyl-sn-glycerol 3-phosphate) by esterifying an acyl-group to the sn-2 position of the glycerol backbone. PA is then transferred to the inner mitochondrial membrane to continue cardiolipin synthesis. Fourth, magnesium-dependent phosphatidate cytidylyltransferase catalyzes the conversion of PA into CDP-diacylglycerol. Fifth, CDP-diacylglycerol--glycerol-3-phosphate 3-phosphatidyltransferase synthesizes phosphatidylglycerophosphate (PGP). Sixth, phosphatidylglycerophosphatase and protein-tyrosine phosphatase dephosphorylates PGP to form phosphatidylglycerol (PG). Last, cardiolipin synthase catalyzes the synthesis of cardiolipin by transferring a phosphatidyl group from a second CDP-diacylglycerol to PG. It requires a divalent metal cation cofactor.

## Proteins
Glycerol-3-phosphate dehydrogenase [NAD(+)], cytoplasmic (Gpd1, P13707); Glycerol-3-phosphate dehydrogenase [NAD(+)], cytoplasmic (Gpd1, Q5DTS5); 1-Acyl-sn-glycerol-3-phosphate acyltransferase epsilon (Agpat5, Q9D1E8); 1-acyl-sn-glycerol-3-phosphate acyltransferase epsilon (Agpat5, Q8CGN6); Phosphatidate cytidylyltransferase 2 (Cds2, Q99L43); Phosphatidate cytidylyltransferase 2 (Cds2, Q6NSU1); CDP-diacylglycerol--glycerol-3-phosphate 3-phosphatidyltransferase, mitochondrial (Pgs1, Q8BHF7); CDP-diacylglycerol--glycerol-3-phosphate 3-phosphatidyltransferase, mitochondrial (Pgs1, Q8R4R7); Phosphatidylglycerophosphatase and protein-tyrosine phosphatase 1 (Ptpmt1, Q66GT5); Phosphatidylglycerophosphatase and protein-tyrosine phosphatase 1 (Ptpmt1, Q9D622); Glycerol-3-phosphate acyltransferase; Cardiolipin synthase

## Genes in the diagram
Gpam, Crls1

## Metabolites
CDP-DG(16:0/i-19:0); CDP-DG(i-12:0/i-12:0); Coenzyme A; Cytidine monophosphate; Cytidine triphosphate; Dihydroxyacetone phosphate; Glycerol 3-phosphate; Hydrogen Ion; Isododecanoyl-CoA; LysoPA(i-12:0/0:0); NAD; NADH; PA(i-12:0/i-12:0); PG(16:0/16:0); PGP(i-12:0/i-12:0); Phosphate; Pyrophosphate; Water

## Reactions among these elements
1. Dihydroxyacetone phosphate + NADH => Glycerol 3-phosphate + NAD; enzyme: Glycerol-3-phosphate dehydrogenase [NAD(+)], cytoplasmic (Gpd1)
2. Isododecanoyl-CoA + Glycerol 3-phosphate => Coenzyme A + LysoPA(i-12:0/0:0); enzyme: Glycerol-3-phosphate acyltransferase
3. LysoPA(i-12:0/0:0) + Isododecanoyl-CoA => PA(i-12:0/i-12:0) + Coenzyme A; enzyme: 1-Acyl-sn-glycerol-3-phosphate acyltransferase epsilon
4. Cytidine triphosphate + PA(i-12:0/i-12:0) => Pyrophosphate + CDP-DG(i-12:0/i-12:0); enzyme: Phosphatidate cytidylyltransferase 2
5. CDP-DG(i-12:0/i-12:0) + Glycerol 3-phosphate => PGP(i-12:0/i-12:0) + Cytidine monophosphate; enzyme: CDP-diacylglycerol--glycerol-3-phosphate 3-phosphatidyltransferase, mitochondrial

## References
PMID 3027100, PMID 3755721, PMID 3015943, PMID 1721057, PMID 16682971, PMID 16141072